Metabolic pathways - Sediminispirochaeta smaragdinae (part 1 of 6)
KEGG pathway ssm01100
Organism: Sediminispirochaeta smaragdinae (Prokaryotes > Bacteria > Spirochaetota > Sediminispirochaeta)
The steps and any description are KEGG's general ones. This genome's genes are matched to them by orthology.
Class: Pathway map

## Fatty acid biosynthesis, elongation (module M00083, complete in this genome)
1. Acetyl-[acyl-carrier protein] + Malonyl-[acyl-carrier protein] <=> Acetoacetyl-[acp]. Acetyl-[acyl-carrier protein] + Malonyl-[acyl-carrier protein] <=> Acetoacetyl-[acp] + CO2 + Acyl-carrier protein (R04355, EC 2.3.1.179). Catalysed by 3-oxoacyl-[acyl-carrier-protein] synthase II: Spirs_2300.
2. Acetoacetyl-[acp] <=> (3R)-3-Hydroxybutanoyl-[acyl-carrier protein]. (3R)-3-Hydroxybutanoyl-[acyl-carrier protein] + NADP+ <=> Acetoacetyl-[acp] + NADPH + H+ (R04533, EC 1.1.1.100). Catalysed by 3-oxoacyl-[acyl-carrier protein] reductase: Spirs_2299, Spirs_2680, Spirs_3584, Spirs_3948.
3. (3R)-3-Hydroxybutanoyl-[acyl-carrier protein] <=> But-2-enoyl-[acyl-carrier protein]. (3R)-3-Hydroxybutanoyl-[acyl-carrier protein] <=> But-2-enoyl-[acyl-carrier protein] + H2O (R04428, EC 4.2.1.59). Catalysed by 3-hydroxyacyl-[acyl-carrier-protein] dehydratase: Spirs_2301.
4. But-2-enoyl-[acyl-carrier protein] <=> Butyryl-[acp]. Butyryl-[acp] + NAD+ <=> But-2-enoyl-[acyl-carrier protein] + NADH + H+ (R04429, EC 1.3.1.9). Catalysed by enoyl-[acyl-carrier protein] reductase / trans-2-enoyl-CoA reductase (NAD+): Spirs_2302.
5. Butyryl-[acp] + Malonyl-[acyl-carrier protein] <=> 3-Oxohexanoyl-[acp]. Butyryl-[acp] + Malonyl-[acyl-carrier protein] <=> 3-Oxohexanoyl-[acp] + CO2 + Acyl-carrier protein (R04952, EC 2.3.1.179). Catalysed by 3-oxoacyl-[acyl-carrier-protein] synthase II: Spirs_2300.
6. 3-Oxohexanoyl-[acp] <=> (3R)-3-Hydroxyhexanoyl-[acyl-carrier protein]. (3R)-3-Hydroxyhexanoyl-[acyl-carrier protein] + NADP+ <=> 3-Oxohexanoyl-[acp] + NADPH + H+ (R04953, EC 1.1.1.100). Catalysed by 3-oxoacyl-[acyl-carrier protein] reductase: Spirs_2299, Spirs_2680, Spirs_3584, Spirs_3948.
7. (3R)-3-Hydroxyhexanoyl-[acyl-carrier protein] <=> trans-Hex-2-enoyl-[acp]. (3R)-3-Hydroxyhexanoyl-[acyl-carrier protein] <=> trans-Hex-2-enoyl-[acp] + H2O (R04954, EC 4.2.1.59). Catalysed by 3-hydroxyacyl-[acyl-carrier-protein] dehydratase: Spirs_2301.
8. trans-Hex-2-enoyl-[acp] <=> Hexanoyl-[acp]. Hexanoyl-[acp] + NAD+ <=> trans-Hex-2-enoyl-[acp] + NADH + H+ (R04955, EC 1.3.1.9). Catalysed by enoyl-[acyl-carrier protein] reductase / trans-2-enoyl-CoA reductase (NAD+): Spirs_2302.
9. Hexanoyl-[acp] + Malonyl-[acyl-carrier protein] <=> 3-Oxooctanoyl-[acp]. Hexanoyl-[acp] + Malonyl-[acyl-carrier protein] <=> 3-Oxooctanoyl-[acp] + CO2 + Acyl-carrier protein (R04957, EC 2.3.1.179). Catalysed by 3-oxoacyl-[acyl-carrier-protein] synthase II: Spirs_2300.
10. 3-Oxooctanoyl-[acp] <=> (3R)-3-Hydroxyoctanoyl-[acyl-carrier protein]. (3R)-3-Hydroxyoctanoyl-[acyl-carrier protein] + NADP+ <=> 3-Oxooctanoyl-[acp] + NADPH + H+ (R04536, EC 1.1.1.100). Catalysed by 3-oxoacyl-[acyl-carrier protein] reductase: Spirs_2299, Spirs_2680, Spirs_3584, Spirs_3948.
11. (3R)-3-Hydroxyoctanoyl-[acyl-carrier protein] <=> trans-Oct-2-enoyl-[acp]. (3R)-3-Hydroxyoctanoyl-[acyl-carrier protein] <=> trans-Oct-2-enoyl-[acp] + H2O (R04537, EC 4.2.1.59). Catalysed by 3-hydroxyacyl-[acyl-carrier-protein] dehydratase: Spirs_2301.
12. trans-Oct-2-enoyl-[acp] <=> Octanoyl-[acp]. Octanoyl-[acp] + NAD+ <=> trans-Oct-2-enoyl-[acp] + NADH + H+ (R04958, EC 1.3.1.9). Catalysed by enoyl-[acyl-carrier protein] reductase / trans-2-enoyl-CoA reductase (NAD+): Spirs_2302.
13. Octanoyl-[acp] + Malonyl-[acyl-carrier protein] <=> 3-Oxodecanoyl-[acp]. Octanoyl-[acp] + Malonyl-[acyl-carrier protein] <=> 3-Oxodecanoyl-[acp] + CO2 + Acyl-carrier protein (R04960, EC 2.3.1.179). Catalysed by 3-oxoacyl-[acyl-carrier-protein] synthase II: Spirs_2300.
14. 3-Oxodecanoyl-[acp] <=> (3R)-3-Hydroxydecanoyl-[acyl-carrier protein]. (3R)-3-Hydroxydecanoyl-[acyl-carrier protein] + NADP+ <=> 3-Oxodecanoyl-[acp] + NADPH (R04534, EC 1.1.1.100). Catalysed by 3-oxoacyl-[acyl-carrier protein] reductase: Spirs_2299, Spirs_2680, Spirs_3584, Spirs_3948.
15. (3R)-3-Hydroxydecanoyl-[acyl-carrier protein] <=> trans-Dec-2-enoyl-[acp]. (3R)-3-Hydroxydecanoyl-[acyl-carrier protein] <=> trans-Dec-2-enoyl-[acp] + H2O (R04535, EC 4.2.1.59). Catalysed by 3-hydroxyacyl-[acyl-carrier-protein] dehydratase: Spirs_2301.
16. trans-Dec-2-enoyl-[acp] <=> Decanoyl-[acp]. Decanoyl-[acp] + NAD+ <=> trans-Dec-2-enoyl-[acp] + NADH + H+ (R04961, EC 1.3.1.9). Catalysed by enoyl-[acyl-carrier protein] reductase / trans-2-enoyl-CoA reductase (NAD+): Spirs_2302.
17. Decanoyl-[acp] + Malonyl-[acyl-carrier protein] <=> 3-Oxododecanoyl-[acp]. Decanoyl-[acp] + Malonyl-[acyl-carrier protein] <=> 3-Oxododecanoyl-[acp] + CO2 + Acyl-carrier protein (R04963, EC 2.3.1.179). Catalysed by 3-oxoacyl-[acyl-carrier-protein] synthase II: Spirs_2300.
18. 3-Oxododecanoyl-[acp] <=> (3R)-3-Hydroxydodecanoyl-[acyl-carrier protein]. (3R)-3-Hydroxydodecanoyl-[acyl-carrier protein] + NADP+ <=> 3-Oxododecanoyl-[acp] + NADPH + H+ (R04964, EC 1.1.1.100). Catalysed by 3-oxoacyl-[acyl-carrier protein] reductase: Spirs_2299, Spirs_2680, Spirs_3584, Spirs_3948.
19. (3R)-3-Hydroxydodecanoyl-[acyl-carrier protein] <=> trans-Dodec-2-enoyl-[acp]. (3R)-3-Hydroxydodecanoyl-[acyl-carrier protein] <=> trans-Dodec-2-enoyl-[acp] + H2O (R04965, EC 4.2.1.59). Catalysed by 3-hydroxyacyl-[acyl-carrier-protein] dehydratase: Spirs_2301.
20. trans-Dodec-2-enoyl-[acp] <=> Dodecanoyl-[acyl-carrier protein]. Dodecanoyl-[acyl-carrier protein] + NAD+ <=> trans-Dodec-2-enoyl-[acp] + NADH + H+ (R04724, EC 1.3.1.9). Catalysed by enoyl-[acyl-carrier protein] reductase / trans-2-enoyl-CoA reductase (NAD+): Spirs_2302.
21. Dodecanoyl-[acyl-carrier protein] + Malonyl-[acyl-carrier protein] <=> 3-Oxotetradecanoyl-[acp]. Dodecanoyl-[acyl-carrier protein] + Malonyl-[acyl-carrier protein] <=> 3-Oxotetradecanoyl-[acp] + CO2 + Acyl-carrier protein (R04726, EC 2.3.1.179). Catalysed by 3-oxoacyl-[acyl-carrier-protein] synthase II: Spirs_2300.
22. 3-Oxotetradecanoyl-[acp] <=> (3R)-3-Hydroxytetradecanoyl-[acyl-carrier protein]. (3R)-3-Hydroxytetradecanoyl-[acyl-carrier protein] + NADP+ <=> 3-Oxotetradecanoyl-[acp] + NADPH + H+ (R04566, EC 1.1.1.100). Catalysed by 3-oxoacyl-[acyl-carrier protein] reductase: Spirs_2299, Spirs_2680, Spirs_3584, Spirs_3948.
23. (3R)-3-Hydroxytetradecanoyl-[acyl-carrier protein] <=> trans-Tetradec-2-enoyl-[acp]. (3R)-3-Hydroxytetradecanoyl-[acyl-carrier protein] <=> trans-Tetradec-2-enoyl-[acp] + H2O (R04568, EC 4.2.1.59). Catalysed by 3-hydroxyacyl-[acyl-carrier-protein] dehydratase: Spirs_2301.
24. trans-Tetradec-2-enoyl-[acp] <=> Tetradecanoyl-[acp]. Tetradecanoyl-[acp] + NAD+ <=> trans-Tetradec-2-enoyl-[acp] + NADH + H+ (R04966, EC 1.3.1.9). Catalysed by enoyl-[acyl-carrier protein] reductase / trans-2-enoyl-CoA reductase (NAD+): Spirs_2302.
25. Tetradecanoyl-[acp] + Malonyl-[acyl-carrier protein] <=> 3-Oxohexadecanoyl-[acp]. Tetradecanoyl-[acp] + Malonyl-[acyl-carrier protein] <=> 3-Oxohexadecanoyl-[acp] + CO2 + Acyl-carrier protein (R04968, EC 2.3.1.179). Catalysed by 3-oxoacyl-[acyl-carrier-protein] synthase II: Spirs_2300.
26. 3-Oxohexadecanoyl-[acp] <=> (3R)-3-Hydroxypalmitoyl-[acyl-carrier protein]. (3R)-3-Hydroxypalmitoyl-[acyl-carrier protein] + NADP+ <=> 3-Oxohexadecanoyl-[acp] + NADPH + H+ (R04543, EC 1.1.1.100). Catalysed by 3-oxoacyl-[acyl-carrier protein] reductase: Spirs_2299, Spirs_2680, Spirs_3584, Spirs_3948.
27. (3R)-3-Hydroxypalmitoyl-[acyl-carrier protein] <=> trans-Hexadec-2-enoyl-[acp]. (3R)-3-Hydroxypalmitoyl-[acyl-carrier protein] <=> trans-Hexadec-2-enoyl-[acp] + H2O (R04544, EC 4.2.1.59). Catalysed by 3-hydroxyacyl-[acyl-carrier-protein] dehydratase: Spirs_2301.
28. trans-Hexadec-2-enoyl-[acp] <=> Hexadecanoyl-[acp]. Hexadecanoyl-[acp] + NAD+ <=> trans-Hexadec-2-enoyl-[acp] + NADH + H+ (R04969, EC 1.3.1.9). Catalysed by enoyl-[acyl-carrier protein] reductase / trans-2-enoyl-CoA reductase (NAD+): Spirs_2302.

## Pentose phosphate pathway (Pentose phosphate cycle) (module M00004, complete in this genome)
1. beta-D-Glucose 6-phosphate <=> D-Glucono-1,5-lactone 6-phosphate. beta-D-Glucose 6-phosphate + NADP+ <=> D-Glucono-1,5-lactone 6-phosphate + NADPH + H+ (R02736, EC 1.1.1.363, 1.1.1.49). Catalysed by glucose-6-phosphate 1-dehydrogenase: Spirs_1426. Alternatively: beta-D-Glucose 6-phosphate + NAD+ <=> D-Glucono-1,5-lactone 6-phosphate + NADH + H+ (R10907, EC 1.1.1.363). Catalysed by glucose-6-phosphate 1-dehydrogenase: Spirs_1426.
2. D-Glucono-1,5-lactone 6-phosphate <=> 6-Phospho-D-gluconate. D-Glucono-1,5-lactone 6-phosphate + H2O <=> 6-Phospho-D-gluconate (R02035, EC 3.1.1.31). Catalysed by 6-phosphogluconolactonase: Spirs_1427.
3. 6-Phospho-D-gluconate <=> D-Ribulose 5-phosphate. 6-Phospho-D-gluconate + NADP+ <=> D-Ribulose 5-phosphate + CO2 + NADPH + H+ (R01528, EC 1.1.1.44). Catalysed by 6-phosphogluconate dehydrogenase: Spirs_3595. Alternatively: 6-Phospho-D-gluconate + NAD+ <=> D-Ribulose 5-phosphate + CO2 + NADH + H+ (R10221, EC 1.1.1.343). Catalysed by 6-phosphogluconate dehydrogenase: Spirs_3595.
4. D-Ribulose 5-phosphate <=> D-Xylulose 5-phosphate (R01529, EC 5.1.3.1). Catalysed by ribulose-phosphate 3-epimerase: Spirs_0819, Spirs_2046.
5. From the product of step 3: D-Ribulose 5-phosphate <=> D-Ribose 5-phosphate. D-Ribose 5-phosphate <=> D-Ribulose 5-phosphate (R01056, EC 5.3.1.6). Catalysed by ribose 5-phosphate isomerase B: Spirs_2662.
6. D-Ribose 5-phosphate + D-Xylulose 5-phosphate <=> Sedoheptulose 7-phosphate + D-Glyceraldehyde 3-phosphate. Sedoheptulose 7-phosphate + D-Glyceraldehyde 3-phosphate <=> D-Ribose 5-phosphate + D-Xylulose 5-phosphate (R01641, EC 2.2.1.1). Catalysed by transketolase: Spirs_1027, Spirs_1028, Spirs_2991, Spirs_2992, Spirs_4286.
7. Sedoheptulose 7-phosphate + D-Glyceraldehyde 3-phosphate <=> D-Erythrose 4-phosphate + D-Fructose 6-phosphate (R08575, EC 2.2.1.2). Catalysed by transaldolase: Spirs_1859, Spirs_3628.
8. D-Erythrose 4-phosphate + D-Xylulose 5-phosphate <=> D-Fructose 6-phosphate + D-Glyceraldehyde 3-phosphate. D-Fructose 6-phosphate + D-Glyceraldehyde 3-phosphate <=> D-Erythrose 4-phosphate + D-Xylulose 5-phosphate (R01067, EC 2.2.1.1). Catalysed by transketolase: Spirs_1027, Spirs_1028, Spirs_2991, Spirs_2992, Spirs_4286.
9. D-Fructose 6-phosphate <=> alpha-D-Glucose 6-phosphate. alpha-D-Glucose 6-phosphate <=> D-Fructose 6-phosphate (R13199, EC 5.3.1.9). Catalysed by glucose-6-phosphate isomerase: Spirs_3245.
10. alpha-D-Glucose 6-phosphate <=> beta-D-Glucose 6-phosphate (R02739, EC 5.3.1.9). Catalysed by glucose-6-phosphate isomerase: Spirs_3245.

## Valine/isoleucine biosynthesis, pyruvate => valine / 2-oxobutanoate => isoleucine (module M00019, complete in this genome)
1. Pyruvate <=> (S)-2-Acetolactate. (S)-2-Acetolactate + CO2 <=> 2 Pyruvate (R00226, EC 2.2.1.6). Catalysed by acetolactate synthase I/II/III large subunit: Spirs_1604, Spirs_2753; acetolactate synthase I/III small subunit: Spirs_1605, Spirs_2752.
2. (S)-2-Acetolactate <=> 3-Hydroxy-3-methyl-2-oxobutanoic acid (R05071, EC 1.1.1.86). Catalysed by ketol-acid reductoisomerase: Spirs_0830, Spirs_1606.
3. 3-Hydroxy-3-methyl-2-oxobutanoic acid => (R)-2,3-Dihydroxy-3-methylbutanoate. (R)-2,3-Dihydroxy-3-methylbutanoate + NADP+ <=> 3-Hydroxy-3-methyl-2-oxobutanoic acid + NADPH + H+ (R04440, EC 1.1.1.86). Catalysed by ketol-acid reductoisomerase: Spirs_0830, Spirs_1606.
  Alternative to steps 2-3: (S)-2-Acetolactate => (R)-2,3-Dihydroxy-3-methylbutanoate. (R)-2,3-Dihydroxy-3-methylbutanoate + NADP+ <=> (S)-2-Acetolactate + NADPH + H+ (R04439, EC 1.1.1.86). Catalysed by ketol-acid reductoisomerase: Spirs_0830, Spirs_1606.
4. (R)-2,3-Dihydroxy-3-methylbutanoate <=> 3-Methyl-2-oxobutanoic acid. (R)-2,3-Dihydroxy-3-methylbutanoate <=> 3-Methyl-2-oxobutanoic acid + H2O (R04441, EC 4.2.1.9). Catalysed by dihydroxy-acid dehydratase: Spirs_1607.
5. 3-Methyl-2-oxobutanoic acid <=> L-Valine. L-Valine + 2-Oxoglutarate <=> 3-Methyl-2-oxobutanoic acid + L-Glutamate (R01214, EC 2.6.1.42). Catalysed by branched-chain amino acid aminotransferase: Spirs_3734.
6. New starting compound: 2-Oxobutanoate <=> (S)-2-Aceto-2-hydroxybutanoate. Pyruvate + 2-Oxobutanoate <=> (S)-2-Aceto-2-hydroxybutanoate + CO2 (R08648, EC 2.2.1.6). Catalysed by acetolactate synthase I/II/III large subunit: Spirs_1604, Spirs_2753; acetolactate synthase I/III small subunit: Spirs_1605, Spirs_2752.
7. (S)-2-Aceto-2-hydroxybutanoate <=> (R)-3-Hydroxy-3-methyl-2-oxopentanoate (R05069, EC 1.1.1.86). Catalysed by ketol-acid reductoisomerase: Spirs_0830, Spirs_1606.
8. (R)-3-Hydroxy-3-methyl-2-oxopentanoate => (R)-2,3-Dihydroxy-3-methylpentanoate. (R)-2,3-Dihydroxy-3-methylpentanoate + NADP+ <=> (R)-3-Hydroxy-3-methyl-2-oxopentanoate + NADPH + H+ (R05068, EC 1.1.1.86). Catalysed by ketol-acid reductoisomerase: Spirs_0830, Spirs_1606.
9. (R)-2,3-Dihydroxy-3-methylpentanoate <=> (S)-3-Methyl-2-oxopentanoic acid. (R)-2,3-Dihydroxy-3-methylpentanoate <=> (S)-3-Methyl-2-oxopentanoic acid + H2O (R05070, EC 4.2.1.9). Catalysed by dihydroxy-acid dehydratase: Spirs_1607.
10. (S)-3-Methyl-2-oxopentanoic acid <=> L-Isoleucine. L-Isoleucine + 2-Oxoglutarate <=> (S)-3-Methyl-2-oxopentanoic acid + L-Glutamate (R02199, EC 2.6.1.42). Catalysed by branched-chain amino acid aminotransferase: Spirs_3734.

## Glycolysis (Embden-Meyerhof pathway), glucose => pyruvate (module M00001, complete in this genome)
1. alpha-D-Glucose <=> alpha-D-Glucose 6-phosphate. ATP + alpha-D-Glucose <=> ADP + alpha-D-Glucose 6-phosphate (R01786, EC 2.7.1.1, 2.7.1.2). Catalysed by hexokinase: Spirs_3985; glucokinase: Spirs_3451; glucokinase: Spirs_3451, Spirs_1858, Spirs_2259, Spirs_3064, Spirs_3630.
2. alpha-D-Glucose 6-phosphate <=> D-Fructose 6-phosphate. Reaction R13199 (Spirs_3245), as in step 9 of module M00004.
3. D-Fructose 6-phosphate <=> D-Fructose 1,6-bisphosphate. ATP + D-Fructose 6-phosphate <=> ADP + D-Fructose 1,6-bisphosphate (R00756, EC 2.7.1.11). Catalysed by 6-phosphofructokinase 1: Spirs_3247; ATP-dependent phosphofructokinase / diphosphate-dependent phosphofructokinase: Spirs_1892, Spirs_3564.
4. D-Fructose 1,6-bisphosphate <=> Glycerone phosphate + D-Glyceraldehyde 3-phosphate (R01068, EC 4.1.2.13). Catalysed by fructose-bisphosphate aldolase, class I: Spirs_3511; fructose-bisphosphate aldolase, class II: Spirs_0737, Spirs_0815, Spirs_1382, Spirs_2588, Spirs_3394, Spirs_3450.
5. Glycerone phosphate <=> D-Glyceraldehyde 3-phosphate. D-Glyceraldehyde 3-phosphate <=> Glycerone phosphate (R01015, EC 5.3.1.1). Catalysed by triosephosphate isomerase (TIM): Spirs_2443.
6. D-Glyceraldehyde 3-phosphate <=> 3-Phospho-D-glyceroyl phosphate. D-Glyceraldehyde 3-phosphate + Orthophosphate + NAD+ <=> 3-Phospho-D-glyceroyl phosphate + NADH + H+ (R01061, EC 1.2.1.12, 1.2.1.59). Catalysed by glyceraldehyde 3-phosphate dehydrogenase (phosphorylating): Spirs_2445; glyceraldehyde-3-phosphate dehydrogenase (NAD(P)+) (phosphorylating): Spirs_0990. Alternatively: D-Glyceraldehyde 3-phosphate + Orthophosphate + NADP+ <=> 3-Phospho-D-glyceroyl phosphate + NADPH + H+ (R01063, EC 1.2.1.59). Catalysed by glyceraldehyde-3-phosphate dehydrogenase (NAD(P)+) (phosphorylating): Spirs_0990.
7. 3-Phospho-D-glyceroyl phosphate <=> 3-Phospho-D-glycerate. ATP + 3-Phospho-D-glycerate <=> ADP + 3-Phospho-D-glyceroyl phosphate (R01512, EC 2.7.2.3). Catalysed by phosphoglycerate kinase: Spirs_0989, Spirs_2444.
8. 3-Phospho-D-glycerate <=> 2-Phospho-D-glycerate. 2-Phospho-D-glycerate <=> 3-Phospho-D-glycerate (R01518, EC 5.4.2.11, 5.4.2.12). Catalysed by 2,3-bisphosphoglycerate-dependent phosphoglycerate mutase: Spirs_3658; 2,3-bisphosphoglycerate-independent phosphoglycerate mutase: Spirs_0213; 2,3-bisphosphoglycerate-independent phosphoglycerate mutase: Spirs_0884.
9. 2-Phospho-D-glycerate <=> Phosphoenolpyruvate. 2-Phospho-D-glycerate <=> Phosphoenolpyruvate + H2O (R00658, EC 4.2.1.11). Catalysed by enolase 1/2/3: Spirs_3747.
10. Phosphoenolpyruvate <=> Pyruvate. ATP + Pyruvate <=> ADP + Phosphoenolpyruvate (R00200, EC 2.7.1.40). Catalysed by pyruvate kinase: Spirs_0059.

## Histidine biosynthesis, PRPP => histidine (module M00026, complete in this genome)
1. 5-Phospho-alpha-D-ribose 1-diphosphate <=> 1-(5-Phospho-D-ribosyl)-ATP. 1-(5-Phospho-D-ribosyl)-ATP + Diphosphate <=> ATP + 5-Phospho-alpha-D-ribose 1-diphosphate (R01071, EC 2.4.2.17). Catalysed by ATP phosphoribosyltransferase: Spirs_3141; ATP phosphoribosyltransferase regulatory subunit: Spirs_3140.
2. 1-(5-Phospho-D-ribosyl)-ATP <=> Phosphoribosyl-AMP. 1-(5-Phospho-D-ribosyl)-ATP + H2O <=> Phosphoribosyl-AMP + Diphosphate (R04035, EC 3.6.1.31). Catalysed by phosphoribosyl-AMP cyclohydrolase / phosphoribosyl-ATP pyrophosphohydrolase: Spirs_4284.
3. Phosphoribosyl-AMP <=> 5-(5-Phospho-D-ribosylaminoformimino)-1-(5-phosphoribosyl)-imidazole-4-carboxamide. Phosphoribosyl-AMP + H2O <=> 5-(5-Phospho-D-ribosylaminoformimino)-1-(5-phosphoribosyl)-imidazole-4-carboxamide (R04037, EC 3.5.4.19). Catalysed by phosphoribosyl-AMP cyclohydrolase: Spirs_2882; phosphoribosyl-AMP cyclohydrolase / phosphoribosyl-ATP pyrophosphohydrolase: Spirs_4284.
4. 5-(5-Phospho-D-ribosylaminoformimino)-1-(5-phosphoribosyl)-imidazole-4-carboxamide <=> N-(5'-Phospho-D-1'-ribulosylformimino)-5-amino-1-(5''-phospho-D-ribosyl)-4-imidazolecarboxamide (R04640, EC 5.3.1.16). Catalysed by phosphoribosylformimino-5-aminoimidazole carboxamide ribotide isomerase: Spirs_4283.
5. N-(5'-Phospho-D-1'-ribulosylformimino)-5-amino-1-(5''-phospho-D-ribosyl)-4-imidazolecarboxamide <=> D-erythro-1-(Imidazol-4-yl)glycerol 3-phosphate. N-(5'-Phospho-D-1'-ribulosylformimino)-5-amino-1-(5''-phospho-D-ribosyl)-4-imidazolecarboxamide + L-Glutamine <=> D-erythro-1-(Imidazol-4-yl)glycerol 3-phosphate + 1-(5'-Phosphoribosyl)-5-amino-4-imidazolecarboxamide + L-Glutamate (R04558, EC 4.3.2.10). Catalysed by imidazole glycerol-phosphate synthase subunit HisF: Spirs_1897; imidazole glycerol-phosphate synthase subunit HisH: Spirs_1896.
6. D-erythro-1-(Imidazol-4-yl)glycerol 3-phosphate <=> 3-(Imidazol-4-yl)-2-oxopropyl phosphate. D-erythro-1-(Imidazol-4-yl)glycerol 3-phosphate <=> 3-(Imidazol-4-yl)-2-oxopropyl phosphate + H2O (R03457, EC 4.2.1.19). Catalysed by imidazoleglycerol-phosphate dehydratase: Spirs_3142.
7. 3-(Imidazol-4-yl)-2-oxopropyl phosphate <=> L-Histidinol phosphate. L-Histidinol phosphate + 2-Oxoglutarate <=> 3-(Imidazol-4-yl)-2-oxopropyl phosphate + L-Glutamate (R03243, EC 2.6.1.9). Catalysed by histidinol-phosphate aminotransferase: Spirs_2272.
8. L-Histidinol phosphate <=> L-Histidinol. L-Histidinol phosphate + H2O <=> L-Histidinol + Orthophosphate (R03013, EC 3.1.3.15). Catalysed by histidinol-phosphatase (PHP family): Spirs_0453, Spirs_1490.
9. L-Histidinol <=> L-Histidinal. L-Histidinol + NAD+ <=> L-Histidinal + NADH + H+ (R03012, EC 1.1.1.23). Catalysed by histidinol dehydrogenase: Spirs_2270.
10. L-Histidinal <=> L-Histidine. L-Histidinal + H2O + NAD+ <=> L-Histidine + NADH + H+ (R01163, EC 1.1.1.23). Catalysed by histidinol dehydrogenase: Spirs_2270.

## Shikimate pathway, phosphoenolpyruvate + erythrose-4P => chorismate (module M00022, complete in this genome)
1. Phosphoenolpyruvate + D-Erythrose 4-phosphate <=> 2-Dehydro-3-deoxy-D-arabino-heptonate 7-phosphate. Phosphoenolpyruvate + D-Erythrose 4-phosphate + H2O <=> 2-Dehydro-3-deoxy-D-arabino-heptonate 7-phosphate + Orthophosphate (R01826, EC 2.5.1.54). Catalysed by 3-deoxy-7-phosphoheptulonate synthase: Spirs_2244; 3-deoxy-7-phosphoheptulonate synthase: Spirs_0275.
2. 2-Dehydro-3-deoxy-D-arabino-heptonate 7-phosphate <=> 3-Dehydroquinate. 2-Dehydro-3-deoxy-D-arabino-heptonate 7-phosphate <=> 3-Dehydroquinate + Orthophosphate (R03083, EC 4.2.3.4). Catalysed by 3-dehydroquinate synthase: Spirs_1902.
3. 3-Dehydroquinate <=> 3-Dehydroshikimate. 3-Dehydroquinate <=> 3-Dehydroshikimate + H2O (R03084, EC 4.2.1.10). Catalysed by 3-dehydroquinate dehydratase / shikimate dehydrogenase: Spirs_2853.
4. 3-Dehydroshikimate <=> Shikimate. Shikimate + NADP+ <=> 3-Dehydroshikimate + NADPH + H+ (R02413, EC 1.1.1.25). Catalysed by 3-dehydroquinate dehydratase / shikimate dehydrogenase: Spirs_2853.
5. Shikimate <=> Shikimate 3-phosphate. ATP + Shikimate <=> ADP + Shikimate 3-phosphate (R02412, EC 2.7.1.71). Catalysed by shikimate kinase: Spirs_1447, Spirs_2719.
6. Shikimate 3-phosphate <=> 5-O-(1-Carboxyvinyl)-3-phosphoshikimate. Phosphoenolpyruvate + Shikimate 3-phosphate <=> Orthophosphate + 5-O-(1-Carboxyvinyl)-3-phosphoshikimate (R03460, EC 2.5.1.19). Catalysed by 3-phosphoshikimate 1-carboxyvinyltransferase: Spirs_3939.
7. 5-O-(1-Carboxyvinyl)-3-phosphoshikimate <=> Chorismate. 5-O-(1-Carboxyvinyl)-3-phosphoshikimate <=> Chorismate + Orthophosphate (R01714, EC 4.2.3.5). Catalysed by chorismate synthase: Spirs_1446.

## De novo pyrimidine biosynthesis, glutamine (+ PRPP) => UMP (module M00051, complete in this genome)
1. L-Glutamine <=> Carbamoyl phosphate. 2 ATP + L-Glutamine + HCO3- + H2O <=> 2 ADP + Orthophosphate + L-Glutamate + Carbamoyl phosphate (R00575, EC 6.3.5.5). Catalysed by carbamoyl-phosphate synthase large subunit: Spirs_3537; carbamoyl-phosphate synthase small subunit: Spirs_3538.
2. Carbamoyl phosphate <=> N-Carbamoyl-L-aspartate. Carbamoyl phosphate + L-Aspartate <=> Orthophosphate + N-Carbamoyl-L-aspartate (R01397, EC 2.1.3.2). Catalysed by aspartate carbamoyltransferase: Spirs_1433.
3. N-Carbamoyl-L-aspartate <=> (S)-Dihydroorotate. (S)-Dihydroorotate + H2O <=> N-Carbamoyl-L-aspartate (R01993, EC 3.5.2.3). Catalysed by dihydroorotase: Spirs_1437, Spirs_1673.
4. (S)-Dihydroorotate <=> Orotate. (S)-Dihydroorotate + Fumarate <=> Orotate + Succinate (R01867, EC 1.3.98.1). Catalysed by dihydroorotate dehydrogenase (fumarate): Spirs_2131. Alternatively: (S)-Dihydroorotate + NAD+ <=> Orotate + H+ + NADH (R01869, EC 1.3.1.14). Catalysed by dihydroorotate dehydrogenase electron transfer subunit: Spirs_1436.
5. Orotate + 5-Phospho-alpha-D-ribose 1-diphosphate <=> Orotidine 5'-phosphate. Orotidine 5'-phosphate + Diphosphate <=> Orotate + 5-Phospho-alpha-D-ribose 1-diphosphate (R01870, EC 2.4.2.10). Catalysed by orotate phosphoribosyltransferase: Spirs_1434.
6. Orotidine 5'-phosphate <=> UMP. Orotidine 5'-phosphate <=> UMP + CO2 (R00965, EC 4.1.1.23). Catalysed by orotidine-5'-phosphate decarboxylase: Spirs_1435.

## Citrate cycle, first carbon oxidation, oxaloacetate => 2-oxoglutarate (module M00010, complete in this genome)
1. Oxaloacetate + Acetyl-CoA <=> Citrate. Citrate + CoA <=> Acetyl-CoA + H2O + Oxaloacetate (R00351, EC 2.3.3.3, 2.3.3.5). Catalysed by 2-methylcitrate synthase: Spirs_2537; citrate (Re)-synthase: Spirs_2643.
2. Citrate <=> Isocitrate. Citrate <=> cis-Aconitate + H2O (R01325, EC 4.2.1.3). Catalysed by aconitate hydratase A / 2-methylisocitrate dehydratase: Spirs_2351. Then: Isocitrate <=> cis-Aconitate + H2O (R01900, EC 4.2.1.3). Catalysed by aconitate hydratase A / 2-methylisocitrate dehydratase: Spirs_2351. Alternatively: Citrate <=> Isocitrate (R01324, EC 4.2.1.3). Catalysed by aconitate hydratase A / 2-methylisocitrate dehydratase: Spirs_2351.
3. Isocitrate <=> 2-Oxoglutarate. Isocitrate + NADP+ <=> Oxalosuccinate + NADPH + H+ (R01899, EC 1.1.1.42). Catalysed by isocitrate dehydrogenase: Spirs_2856. Then: Oxalosuccinate <=> 2-Oxoglutarate + CO2 (R00268, EC 1.1.1.42). Catalysed by isocitrate dehydrogenase: Spirs_2856. Alternatively: Isocitrate + NADP+ <=> 2-Oxoglutarate + CO2 + NADPH + H+ (R00267, EC 1.1.1.42). Catalysed by isocitrate dehydrogenase: Spirs_2856.

## Tryptophan biosynthesis, chorismate => tryptophan (module M00023, complete in this genome)
1. Chorismate <=> Anthranilate. Chorismate + Ammonia <=> Anthranilate + Pyruvate + H2O (R00985, EC 4.1.3.27). Catalysed by anthranilate synthase component I: Spirs_4120; anthranilate synthase/phosphoribosyltransferase: Spirs_4121; anthranilate synthase / indole-3-glycerol phosphate synthase / phosphoribosylanthranilate isomerase: Spirs_4122. Alternatively: Chorismate + L-Glutamine <=> Anthranilate + Pyruvate + L-Glutamate (R00986, EC 4.1.3.27). Catalysed by anthranilate synthase component I: Spirs_4120; anthranilate synthase/phosphoribosyltransferase: Spirs_4121; anthranilate synthase / indole-3-glycerol phosphate synthase / phosphoribosylanthranilate isomerase: Spirs_4122.
2. Anthranilate <=> N-(5-Phospho-D-ribosyl)anthranilate. N-(5-Phospho-D-ribosyl)anthranilate + Diphosphate <=> Anthranilate + 5-Phospho-alpha-D-ribose 1-diphosphate (R01073, EC 2.4.2.18). Catalysed by anthranilate synthase/phosphoribosyltransferase: Spirs_4121.
3. N-(5-Phospho-D-ribosyl)anthranilate <=> 1-(2-Carboxyphenylamino)-1-deoxy-D-ribulose 5-phosphate (R03509, EC 5.3.1.24). Catalysed by anthranilate synthase / indole-3-glycerol phosphate synthase / phosphoribosylanthranilate isomerase: Spirs_4122.
4. 1-(2-Carboxyphenylamino)-1-deoxy-D-ribulose 5-phosphate <=> Indoleglycerol phosphate. 1-(2-Carboxyphenylamino)-1-deoxy-D-ribulose 5-phosphate <=> Indoleglycerol phosphate + CO2 + H2O (R03508, EC 4.1.1.48). Catalysed by anthranilate synthase / indole-3-glycerol phosphate synthase / phosphoribosylanthranilate isomerase: Spirs_4122.
5. Indoleglycerol phosphate <=> L-Tryptophan. L-Serine + Indoleglycerol phosphate <=> L-Tryptophan + D-Glyceraldehyde 3-phosphate + H2O (R02722, EC 4.2.1.20). Catalysed by tryptophan synthase alpha chain: Spirs_4124; tryptophan synthase beta chain: Spirs_1444, Spirs_4123.

## Ornithine biosynthesis, glutamate => ornithine (module M00028, complete in this genome)
1. L-Glutamate <=> N-Acetyl-L-glutamate. Acetyl-CoA + L-Glutamate <=> CoA + N-Acetyl-L-glutamate (R00259, EC 2.3.1.1). Catalysed by glutamate N-acetyltransferase / amino-acid N-acetyltransferase: Spirs_2233; amino-acid N-acetyltransferase: Spirs_1413; N-acetylglutamate synthase: Spirs_0662.
2. N-Acetyl-L-glutamate <=> N-Acetyl-L-glutamate 5-phosphate. ATP + N-Acetyl-L-glutamate <=> ADP + N-Acetyl-L-glutamate 5-phosphate (R02649, EC 2.7.2.8). Catalysed by acetylglutamate kinase: Spirs_2234.
3. N-Acetyl-L-glutamate 5-phosphate <=> N-Acetyl-L-glutamate 5-semialdehyde. N-Acetyl-L-glutamate 5-semialdehyde + Orthophosphate + NADP+ <=> N-Acetyl-L-glutamate 5-phosphate + NADPH + H+ (R03443, EC 1.2.1.38). Catalysed by N-acetyl-gamma-glutamyl-phosphate reductase: Spirs_2232.
4. N-Acetyl-L-glutamate 5-semialdehyde <=> N-Acetylornithine. N-Acetylornithine + 2-Oxoglutarate <=> N-Acetyl-L-glutamate 5-semialdehyde + L-Glutamate (R02283, EC 2.6.1.11). Catalysed by acetylornithine/N-succinyldiaminopimelate aminotransferase: Spirs_2235.
5. N-Acetylornithine <=> L-Ornithine. N-Acetylornithine + H2O <=> Acetate + L-Ornithine (R00669, EC 3.5.1.16). Catalysed by acetylornithine deacetylase: Spirs_0204, Spirs_1195. Alternatively: N-Acetylornithine + L-Glutamate <=> L-Ornithine + N-Acetyl-L-glutamate (R02282, EC 2.3.1.35). Catalysed by glutamate N-acetyltransferase / amino-acid N-acetyltransferase: Spirs_2233.

## C1-unit interconversion, prokaryotes (module M00140, complete in this genome)
1. Tetrahydrofolate <=> 5,10-Methylenetetrahydrofolate. 5,10-Methylenetetrahydrofolate + Glycine + H2O <=> Tetrahydrofolate + L-Serine (R00945, EC 2.1.2.1). Catalysed by glycine hydroxymethyltransferase: Spirs_2146.
2. 5,10-Methylenetetrahydrofolate <=> 5,10-Methenyltetrahydrofolate. 5,10-Methylenetetrahydrofolate + NADP+ <=> 5,10-Methenyltetrahydrofolate + NADPH (R01220, EC 1.5.1.5). Catalysed by methylenetetrahydrofolate dehydrogenase (NADP+) / methenyltetrahydrofolate cyclohydrolase: Spirs_2429.
3. 5,10-Methenyltetrahydrofolate <=> 10-Formyltetrahydrofolate. 5,10-Methenyltetrahydrofolate + H2O <=> 10-Formyltetrahydrofolate + H+ (R01655, EC 3.5.4.9). Catalysed by methylenetetrahydrofolate dehydrogenase (NADP+) / methenyltetrahydrofolate cyclohydrolase: Spirs_2429.
4. 10-Formyltetrahydrofolate <=> Tetrahydrofolate. Tetrahydrofolate + Formate + ATP <=> ADP + Orthophosphate + 10-Formyltetrahydrofolate (R00943, EC 6.3.4.3). Catalysed by formate--tetrahydrofolate ligase: Spirs_3984.

## Glycine cleavage system (module M00621, complete in this genome)
1. Glycine + Lipoylprotein <=> [Protein]-S8-aminomethyldihydrolipoyllysine + CO2 (R03425, EC 1.4.4.2). Catalysed by glycine cleavage system P protein (glycine dehydrogenase) subunit 1: Spirs_2133; glycine cleavage system P protein (glycine dehydrogenase) subunit 2: Spirs_2132.
2. [Protein]-S8-aminomethyldihydrolipoyllysine + Tetrahydrofolate <=> Dihydrolipoylprotein + 5,10-Methylenetetrahydrofolate + Ammonia (R04125, EC 2.1.2.10). Catalysed by glycine cleavage system T protein (aminomethyltransferase): Spirs_2135.
3. Dihydrolipoylprotein <=> Lipoylprotein. Dihydrolipoylprotein + NAD+ <=> Lipoylprotein + NADH + H+ (R03815, EC 1.8.1.4). Catalysed by dihydrolipoyl dehydrogenase: Spirs_0588.
4. From the substrate of step 2: Glycine + Tetrahydrofolate <=> Ammonia + 5,10-Methylenetetrahydrofolate. Glycine + Tetrahydrofolate + NAD+ <=> 5,10-Methylenetetrahydrofolate + Ammonia + CO2 + NADH + H+ (R01221, EC 1.4.1.27). Catalysed by glycine cleavage system P protein (glycine dehydrogenase) subunit 1: Spirs_2133; glycine cleavage system P protein (glycine dehydrogenase) subunit 2: Spirs_2132; dihydrolipoyl dehydrogenase: Spirs_0588; glycine cleavage system T protein (aminomethyltransferase): Spirs_2135; glycine cleavage system H protein: Spirs_2134.

## Leucine biosynthesis, 2-oxoisovalerate => 2-oxoisocaproate (module M00432, complete in this genome)
1. 3-Methyl-2-oxobutanoic acid + Acetyl-CoA <=> alpha-Isopropylmalate. alpha-Isopropylmalate + CoA <=> Acetyl-CoA + 3-Methyl-2-oxobutanoic acid + H2O (R01213, EC 2.3.3.13). Catalysed by 2-isopropylmalate synthase: Spirs_1608, Spirs_1609.
2. alpha-Isopropylmalate => (2R,3S)-3-Isopropylmalate. alpha-Isopropylmalate <=> 2-Isopropylmaleate + H2O (R03968, EC 4.2.1.33). Catalysed by 3-isopropylmalate/(R)-2-methylmalate dehydratase large subunit: Spirs_1610; 3-isopropylmalate/(R)-2-methylmalate dehydratase small subunit: Spirs_1611. Then: (2R,3S)-3-Isopropylmalate <=> 2-Isopropylmaleate + H2O (R04001, EC 4.2.1.33). Catalysed by 3-isopropylmalate/(R)-2-methylmalate dehydratase large subunit: Spirs_1610; 3-isopropylmalate/(R)-2-methylmalate dehydratase small subunit: Spirs_1611.
